Degradation of aromatic compounds - Listeria monocytogenes 10403S (serotype 1/2a)
KEGG pathway lmt01220
Organism: Listeria monocytogenes 10403S (serotype 1/2a) (Prokaryotes > Bacteria > Bacilli > Listeria)
Genes are placed on KEGG's reference pathway by orthology. The organism may not use every step.
Class: Pathway map

Microorganisms are known to be capable of degrading diverse chemical substances including man-made chemicals in the environment that are mostly aromatic compounds. This diagram illustrates combination patterns of reaction modules for biodegradation of aromatic compounds, consisting of three main types of ring dihydroxylation modules, followed by meta- or ortho-cleavage modules, together with an optional preprocessing module for converting methyl group to carboxyl group on the aromatic ring.

## Reactions
- Catechol => 2-Hydroxymuconate semialdehyde. Catechol + Oxygen <=> 2-Hydroxymuconate semialdehyde (R00816, EC 1.13.11.2). Catalysed by catechol 2,3-dioxygenase: LMRG_00333.
- 2-Hydroxymuconate <=> gamma-Oxalocrotonate (R03966, EC 5.3.2.6). Catalysed by 4-oxalocrotonate tautomerase: LMRG_02705.
- Acetaldehyde => Acetyl-CoA. Acetaldehyde + CoA + NAD+ <=> Acetyl-CoA + NADH + H+ (R00228, EC 1.2.1.10). Catalysed by acetaldehyde dehydrogenase / alcohol dehydrogenase: LMRG_01332.
- 4-Methylcatechol => 2-Hydroxy-5-methyl-cis,cis-muconic semialdehyde. 4-Methylcatechol + Oxygen <=> 2-Hydroxy-5-methyl-cis,cis-muconic semialdehyde (R05295, EC 1.13.11.2). Catalysed by catechol 2,3-dioxygenase: LMRG_00333.
- 2-Hydroxy-5-methyl-cis,cis-muconate <=> 2-Oxo-5-methyl-cis-muconate (R05389, EC 5.3.2.6). Catalysed by 4-oxalocrotonate tautomerase: LMRG_02705.
- 2,3-Dihydroxytoluene => 2-Hydroxy-6-keto-2,4-heptadienoate. 2,3-Dihydroxytoluene + Oxygen <=> 2-Hydroxy-6-keto-2,4-heptadienoate (R04089, EC 1.13.11.2). Catalysed by catechol 2,3-dioxygenase: LMRG_00333.
- 3-Vinylcatechol => 2-Hydroxy-6-oxoocta-2,4,7-trienoate. 3-Vinylcatechol + Oxygen <=> 2-Hydroxy-6-oxoocta-2,4,7-trienoate (R05404, EC 1.13.11.2). Catalysed by catechol 2,3-dioxygenase: LMRG_00333.
- 1-Hydroxymethylnaphthalene => 1-Naphthaldehyde. 1-Hydroxymethylnaphthalene + NAD+ <=> 1-Naphthaldehyde + NADH + H+ (R06917, EC 1.1.1.1). Catalysed by acetaldehyde dehydrogenase / alcohol dehydrogenase: LMRG_01332.
- (2-Naphthyl)methanol => 2-Naphthaldehyde. (2-Naphthyl)methanol + NAD+ <=> 2-Naphthaldehyde + NADH + H+ (R06927, EC 1.1.1.1). Catalysed by acetaldehyde dehydrogenase / alcohol dehydrogenase: LMRG_01332.
